Organism: Escherichia coli IHE3034
Category: Metabolite Pathway / Metabolic
Propagated by homology from SMP0001040

## Description
Fatty acid oxidation is also known as beta-oxidation. Fatty acids are an important energy source because they are anhydrous and can be reduced. Fatty acids are good sources of energy as they yield more energy than carbohydrates. The fatty acid oxidation pathway degrades fatty acids into acetyl-CoA under anaerobic and aerobic conditions. Enzymes of this pathway can process short and long chain fatty acids. The first step in the pathway is the conversion of acyl-CoA to enoyl-CoA. The pathway continues in a cycle, each turn removing two carbon atoms from the input acyl-CoA to produce acetyl-CoA. Each turn also produces NADH.

Pathway: Fatty Acid Oxidation (Steareate) (SMP0376970)